A KEGG organism pathway
Organism: Thermotoga sp. RQ7 (Prokaryotes > Bacteria > Thermotogota > Thermotoga)
Projected from a reference pathway through KEGG orthologs, so not all of it need apply to this organism.

Reaction sequence 1 (genes listed for only part of it):
Step 1: IMP => Xanthosine 5'-phosphate. IMP + NAD+ + H2O <=> Xanthosine 5'-phosphate + NADH + H+ (R01130, EC 1.1.1.205). Catalysed by IMP dehydrogenase: TRQ7_07725.
Step 2: Xanthosine 5'-phosphate => GMP. ATP + Xanthosine 5'-phosphate + Ammonia <=> AMP + Diphosphate + GMP (R01230, EC 6.3.5.2). Catalysed by GMP synthase (glutamine-hydrolysing): guaA (TRQ7_05190). Alternatively: ATP + Xanthosine 5'-phosphate + L-Glutamine + H2O <=> AMP + Diphosphate + GMP + L-Glutamate (R01231, EC 6.3.5.2). Catalysed by GMP synthase (glutamine-hydrolysing): guaA.
Step 3: GMP <=> GDP. ATP + GMP <=> ADP + GDP (R00332, EC 2.7.4.8). Catalysed by guanylate kinase: TRQ7_05820.
Step 4: GDP <=> GTP. Reaction R00330. No gene is listed for this step.

Reaction sequence 2 (genes listed for only part of it):
Step 1: IMP => N6-(1,2-Dicarboxyethyl)-AMP. GTP + IMP + L-Aspartate <=> GDP + Orthophosphate + N6-(1,2-Dicarboxyethyl)-AMP (R01135, EC 6.3.4.4). Catalysed by adenylosuccinate synthase: TRQ7_08815.
Step 2: N6-(1,2-Dicarboxyethyl)-AMP => AMP. N6-(1,2-Dicarboxyethyl)-AMP <=> Fumarate + AMP (R01083, EC 4.3.2.2). Catalysed by adenylosuccinate lyase: TRQ7_08820.
Step 3: AMP <=> ADP. ATP + AMP <=> 2 ADP (R00127, EC 2.7.4.3). Catalysed by adenylate kinase: TRQ7_06510.
Step 4: ADP <=> ATP. Reaction R00331. No gene is listed for this step.

Reaction sequence 3 (genes listed for only part of it):
Step 1: UMP <=> UDP. ATP + UMP <=> ADP + UDP (R00158, EC 2.7.4.22). Catalysed by uridylate kinase: pyrH (TRQ7_05700).
Step 2: UDP <=> UTP. Reaction R00156. No gene is listed for this step.
Step 3: UTP => CTP. ATP + UTP + Ammonia <=> ADP + Orthophosphate + CTP (R00571, EC 6.3.4.2). Catalysed by CTP synthase: pyrG (TRQ7_00635). Alternatively: ATP + UTP + L-Glutamine + H2O <=> ADP + Orthophosphate + CTP + L-Glutamate (R00573, EC 6.3.4.2). Catalysed by CTP synthase: pyrG.
Step 4: CTP <=> CDP. Reaction R00570. No gene is listed for this step.

Reaction sequence 4 (genes listed for only part of it):
Step 1: GMP => Guanosine. GMP + H2O <=> Guanosine + Orthophosphate (R01227, EC 3.1.3.5). Catalysed by 5'/3'-nucleotidase: TRQ7_05060; 5'-nucleotidase / UDP-sugar diphosphatase: TRQ7_05490.
Step 2: Guanosine <=> Guanine. Guanosine + Orthophosphate <=> Guanine + alpha-D-Ribose 1-phosphate (R02147, EC 2.4.2.1). Catalysed by purine-nucleoside phosphorylase: TRQ7_05740, TRQ7_06105.
Step 3: Guanine => Xanthine. Reaction R01676. No gene is listed for this step.
Step 4: Xanthine => Urate. Reaction R02103 or R02107. No gene is listed for this step.

Further reactions:
- ADP => dADP. dADP + Thioredoxin disulfide + H2O <=> Thioredoxin + ADP (R02017, EC 1.17.4.1). Catalysed by ribonucleoside-diphosphate reductase alpha chain: TRQ7_04380.
- GDP => dGDP. dGDP + Thioredoxin disulfide + H2O <=> GDP + Thioredoxin (R02019, EC 1.17.4.1). Catalysed by ribonucleoside-diphosphate reductase alpha chain: TRQ7_04380.
- CDP => dCDP. dCDP + Thioredoxin disulfide + H2O <=> Thioredoxin + CDP (R02024, EC 1.17.4.1). Catalysed by ribonucleoside-diphosphate reductase alpha chain: TRQ7_04380.
- UDP <=> dUDP. dUDP + Thioredoxin disulfide + H2O <=> Thioredoxin + UDP (R02018, EC 1.17.4.1). Catalysed by ribonucleoside-diphosphate reductase alpha chain: TRQ7_04380.
- dUMP => dTMP. 5,10-Methylenetetrahydrofolate + dUMP + NADPH + H+ <=> Tetrahydrofolate + dTMP + NADP+ (R06613, EC 2.1.1.148). Catalysed by thymidylate synthase (FAD): TRQ7_02610.
- dTMP => dTDP. ATP + dTMP <=> ADP + dTDP (R02094, EC 2.7.4.9). Catalysed by dTMP kinase: TRQ7_08800.
- IMP => Inosine. IMP + H2O <=> Inosine + Orthophosphate (R01126, EC 3.1.3.5). Catalysed by 5'/3'-nucleotidase: TRQ7_05060; 5'-nucleotidase / UDP-sugar diphosphatase: TRQ7_05490.
- AMP => Adenosine. AMP + H2O <=> Adenosine + Orthophosphate (R00183, EC 3.1.3.5). Catalysed by 5'/3'-nucleotidase: TRQ7_05060; 5'-nucleotidase / UDP-sugar diphosphatase: TRQ7_05490.
- Inosine <=> Hypoxanthine. Inosine + Orthophosphate <=> Hypoxanthine + alpha-D-Ribose 1-phosphate (R01863, EC 2.4.2.1). Catalysed by purine-nucleoside phosphorylase: TRQ7_05740, TRQ7_06105.
- Adenine <=> AMP. AMP + Diphosphate <=> Adenine + 5-Phospho-alpha-D-ribose 1-diphosphate (R00190, EC 2.4.2.7). Catalysed by adenine phosphoribosyltransferase: TRQ7_07530.
- Hypoxanthine => IMP. IMP + Diphosphate <=> Hypoxanthine + 5-Phospho-alpha-D-ribose 1-diphosphate (R01132, EC 2.4.2.8). Catalysed by hypoxanthine phosphoribosyltransferase: TRQ7_03865.
- dGMP => Deoxyguanosine. dGMP + H2O <=> Deoxyguanosine + Orthophosphate (R01968, EC 3.1.3.5). Catalysed by 5'/3'-nucleotidase: TRQ7_05060; 5'-nucleotidase / UDP-sugar diphosphatase: TRQ7_05490.
- Deoxyguanosine <=> Guanine. Deoxyguanosine + Orthophosphate <=> Guanine + 2-Deoxy-D-ribose 1-phosphate (R01969, EC 2.4.2.1). Catalysed by purine-nucleoside phosphorylase: TRQ7_05740, TRQ7_06105.
- Guanine => GMP. GMP + Diphosphate <=> Guanine + 5-Phospho-alpha-D-ribose 1-diphosphate (R01229, EC 2.4.2.8). Catalysed by hypoxanthine phosphoribosyltransferase: TRQ7_03865.
- dGMP <=> dGDP. ATP + dGMP <=> ADP + dGDP (R02090, EC 2.7.4.8). Catalysed by guanylate kinase: TRQ7_05820.
- Uracil => UMP. UMP + Diphosphate <=> Uracil + 5-Phospho-alpha-D-ribose 1-diphosphate (R00966, EC 2.4.2.9). Catalysed by uracil phosphoribosyltransferase: TRQ7_01060.
- UMP => Uridine. UMP + H2O <=> Uridine + Orthophosphate (R00963, EC 3.1.3.5). Catalysed by 5'/3'-nucleotidase: TRQ7_05060; 5'-nucleotidase / UDP-sugar diphosphatase: TRQ7_05490.
- Uridine => UMP. ATP + Uridine <=> ADP + UMP (R00964, EC 2.7.1.48). Catalysed by uridine kinase: TRQ7_00905.
- Uridine => UMP. GTP + Uridine <=> GDP + UMP (R00968, EC 2.7.1.48). Catalysed by uridine kinase: TRQ7_00905.
- Uridine <=> Uracil. Uridine + Orthophosphate <=> Uracil + alpha-D-Ribose 1-phosphate (R01876, EC 2.4.2.2). Catalysed by pyrimidine-nucleoside phosphorylase: deoA (TRQ7_05105).
- CMP => Cytidine. CMP + H2O <=> Cytidine + Orthophosphate (R00511, EC 3.1.3.5). Catalysed by 5'/3'-nucleotidase: TRQ7_05060; 5'-nucleotidase / UDP-sugar diphosphatase: TRQ7_05490.
- Cytidine => CMP. ATP + Cytidine <=> ADP + CMP (R00513, EC 2.7.1.48). Catalysed by uridine kinase: TRQ7_00905.
- CMP <=> CDP. ATP + CMP <=> ADP + CDP (R00512, EC 2.7.4.25). Catalysed by CMP/dCMP kinase: TRQ7_06705.
- Cytidine => CMP. GTP + Cytidine <=> GDP + CMP (R00517, EC 2.7.1.48). Catalysed by uridine kinase: TRQ7_00905.
- Cytidine => Uridine. Cytidine + H2O <=> Uridine + Ammonia (R01878, EC 3.5.4.5). Catalysed by cytidine deaminase: TRQ7_00410.
- Cytidine <=> Cytosine. Cytidine + Orthophosphate <=> Cytosine + alpha-D-Ribose 1-phosphate (R02296, EC 2.4.2.2). Catalysed by pyrimidine-nucleoside phosphorylase: deoA.
- dCMP => dUMP. dCMP + H2O <=> dUMP + Ammonia (R01663, EC 3.5.4.12). Catalysed by dCMP deaminase: TRQ7_02825.
- dUMP => dUDP. ATP + dUMP <=> ADP + dUDP (R02098, EC 2.7.4.9). Catalysed by dTMP kinase: TRQ7_08800.
- dUMP => Deoxyuridine. dUMP + H2O <=> Deoxyuridine + Orthophosphate (R02102, EC 3.1.3.5). Catalysed by 5'/3'-nucleotidase: TRQ7_05060; 5'-nucleotidase / UDP-sugar diphosphatase: TRQ7_05490.
- Deoxyuridine => dUMP. ATP + Deoxyuridine <=> ADP + dUMP (R02099, EC 2.7.1.21). Catalysed by thymidine kinase: TRQ7_02840.
- dCMP => Deoxycytidine. dCMP + H2O <=> Deoxycytidine + Orthophosphate (R01664, EC 3.1.3.5). Catalysed by 5'/3'-nucleotidase: TRQ7_05060; 5'-nucleotidase / UDP-sugar diphosphatase: TRQ7_05490.
- dCMP <=> dCDP. ATP + dCMP <=> ADP + dCDP (R01665, EC 2.7.4.25). Catalysed by CMP/dCMP kinase: TRQ7_06705.
- Deoxycytidine => Deoxyuridine. Deoxycytidine + H2O <=> Deoxyuridine + Ammonia (R02485, EC 3.5.4.5). Catalysed by cytidine deaminase: TRQ7_00410.
- dTMP => Thymidine. dTMP + H2O <=> Thymidine + Orthophosphate (R01569, EC 3.1.3.5). Catalysed by 5'/3'-nucleotidase: TRQ7_05060; 5'-nucleotidase / UDP-sugar diphosphatase: TRQ7_05490.
- Thymidine => dTMP. ATP + Thymidine <=> ADP + dTMP (R01567, EC 2.7.1.21). Catalysed by thymidine kinase: TRQ7_02840.
- Thymidine <=> Thymine. Thymidine + Orthophosphate <=> Thymine + 2-Deoxy-D-ribose 1-phosphate (R01570, EC 2.4.2.2). Catalysed by pyrimidine-nucleoside phosphorylase: deoA.
- dTTP => dTMP. dTTP + H2O <=> dTMP + Diphosphate (R11323, EC 3.6.1.9, 3.6.1.-). Catalysed by nucleoside triphosphate diphosphatase: TRQ7_00070; nucleoside triphosphate pyrophosphatase: TRQ7_07175.
- Adenosine <=> Adenine. Adenosine + Orthophosphate <=> Adenine + alpha-D-Ribose 1-phosphate (R01561, EC 2.4.2.1). Catalysed by purine-nucleoside phosphorylase: TRQ7_05740, TRQ7_06105.
- Xanthine => Xanthosine 5'-phosphate. Xanthosine 5'-phosphate + Diphosphate <=> Xanthine + 5-Phospho-alpha-D-ribose 1-diphosphate (R02142, EC 2.4.2.8). Catalysed by hypoxanthine phosphoribosyltransferase: TRQ7_03865.
- Xanthosine 5'-phosphate => Xanthosine. Xanthosine 5'-phosphate + H2O <=> Xanthosine + Orthophosphate (R02719, EC 3.1.3.5). Catalysed by 5'/3'-nucleotidase: TRQ7_05060; 5'-nucleotidase / UDP-sugar diphosphatase: TRQ7_05490.
- Xanthosine <=> Xanthine. Xanthosine + Orthophosphate <=> Xanthine + alpha-D-Ribose 1-phosphate (R02297, EC 2.4.2.1). Catalysed by purine-nucleoside phosphorylase: TRQ7_05740, TRQ7_06105.
- ATP => ADP. ATP + H2O <=> ADP + Orthophosphate (R00086, EC 3.6.1.15). Catalysed by nucleoside-triphosphatase: TRQ7_04775.
- ATP => AMP. ATP + H2O <=> AMP + Diphosphate (R00087, EC 3.6.1.9). Catalysed by nucleoside triphosphate diphosphatase: TRQ7_00070.
- ATP => dATP. ATP + Formate <=> dATP + CO2 + H2O (R11634, EC 1.1.98.6). Catalysed by ribonucleoside-triphosphate reductase (formate): TRQ7_03055.
- GTP => GMP. GTP + H2O <=> GMP + Diphosphate (R00426, EC 3.6.1.9). Catalysed by nucleoside triphosphate diphosphatase: TRQ7_00070.
- GTP => dGTP. GTP + Formate <=> dGTP + CO2 + H2O (R11633, EC 1.1.98.6). Catalysed by ribonucleoside-triphosphate reductase (formate): TRQ7_03055.
- UTP => UMP. UTP + H2O <=> UMP + Diphosphate (R00662, EC 3.6.1.9, 3.6.1.-). Catalysed by nucleoside triphosphate diphosphatase: TRQ7_00070; nucleoside triphosphate pyrophosphatase: TRQ7_07175.
- UTP => dUTP. UTP + Formate <=> dUTP + CO2 + H2O (R11635, EC 1.1.98.6). Catalysed by ribonucleoside-triphosphate reductase (formate): TRQ7_03055.
- CTP => CMP. CTP + H2O <=> CMP + Diphosphate (R00515, EC 3.6.1.9, 3.6.1.-). Catalysed by nucleoside triphosphate diphosphatase: TRQ7_00070; nucleoside triphosphate pyrophosphatase: TRQ7_07175.
- CTP => dCTP. CTP + Formate <=> dCTP + CO2 + H2O (R11636, EC 1.1.98.6). Catalysed by ribonucleoside-triphosphate reductase (formate): TRQ7_03055.
- XTP => Xanthosine 5'-phosphate. XTP + H2O <=> Xanthosine 5'-phosphate + Diphosphate (R02720, EC 3.6.1.66). Catalysed by XTP/dITP diphosphohydrolase: TRQ7_04165.
- dITP => 2'-Deoxyinosine 5'-phosphate. dITP + H2O <=> 2'-Deoxyinosine 5'-phosphate + Diphosphate (R03531, EC 3.6.1.66). Catalysed by XTP/dITP diphosphohydrolase: TRQ7_04165.
- 2'-Deoxyinosine 5'-phosphate => Deoxyinosine. 2'-Deoxyinosine 5'-phosphate + H2O <=> Deoxyinosine + Orthophosphate (R12958, EC 3.1.3.5). Catalysed by 5'/3'-nucleotidase: TRQ7_05060; 5'-nucleotidase / UDP-sugar diphosphatase: TRQ7_05490.
- Deoxyinosine <=> Hypoxanthine. Deoxyinosine + Orthophosphate <=> Hypoxanthine + 2-Deoxy-D-ribose 1-phosphate (R02748, EC 2.4.2.1). Catalysed by purine-nucleoside phosphorylase: TRQ7_05740, TRQ7_06105.
- dAMP <=> dADP. ATP + dAMP <=> ADP + dADP (R01547, EC 2.7.4.3). Catalysed by adenylate kinase: TRQ7_06510.
- dAMP => Deoxyadenosine. dAMP + H2O <=> Deoxyadenosine + Orthophosphate (R02088, EC 3.1.3.5). Catalysed by 5'/3'-nucleotidase: TRQ7_05060; 5'-nucleotidase / UDP-sugar diphosphatase: TRQ7_05490.
- Deoxyadenosine <=> Adenine. Deoxyadenosine + Orthophosphate <=> Adenine + 2-Deoxy-D-ribose 1-phosphate (R02557, EC 2.4.2.1). Catalysed by purine-nucleoside phosphorylase: TRQ7_05740, TRQ7_06105.

The pathway described above: Nucleotide metabolism - Thermotoga sp. RQ7
KEGG pathway thr01232
Class: Pathway map
